AGORA2 Bacillus cereus F837: Peptide metabolism
Organism: Bacillus cereus F837
19 reactions and 10 genes.

1. alpha-amino acid:NAD+ oxidoreductase (deaminating)
   alpha-Amino acid + H2O + NAD+ ⇌ 2-Oxocarboxylate + NADH + Ammonium  (cytosol)
   Genes: BCF_RS20335 or WP_001162675.1

2. Hydrolysis of L-alanyl-L-aspartate, EC 3.4.11.23
   L-alanyl-L-aspartate + H2O ⇌ L-alanine + L-aspartate  (cytosol)
   Genes: (WP_000628422.1 or BCF_RS26455 or BCF_RS00780 or BCF_RS07810) or BCF_RS24300 or (BCF_RS18850 or BCF_RS20510) or BCF_RS12310
   MetaNetX MNXR63966

3. Hydrolysis of L-alanyl-L-glutamine, EC 3.4.11.23
   L-alanyl-L-glutamine + H2O ⇌ L-alanine + L-glutamine  (cytosol)
   Genes: (BCF_RS07810 or BCF_RS00780 or WP_000628422.1 or BCF_RS26455) or BCF_RS24300 or (BCF_RS18850 or BCF_RS20510) or BCF_RS12310
   MetaNetX MNXR63967

4. Hydrolysis of L-alanyl-L-glutamate, EC 3.4.11.23
   L-alanyl-L-glutamate + H2O ⇌ L-alanine + L-glutamate  (cytosol)
   Genes: (BCF_RS26455 or WP_000628422.1 or BCF_RS07810 or BCF_RS00780) or BCF_RS24300 or (BCF_RS18850 or BCF_RS20510) or BCF_RS12310
   MetaNetX MNXR46338

5. Hydrolysis of L-alanylglycine, EC 3.4.11.23
   L-alanylglycine + H2O ⇌ L-alanine + Glycine  (cytosol)
   Genes: (WP_000628422.1 or BCF_RS26455 or BCF_RS07810 or BCF_RS00780) or BCF_RS24300 or (BCF_RS20510 or BCF_RS18850) or BCF_RS12310
   MetaNetX MNXR63968

6. Hydrolysis of L-alanyl-L-histidine, EC 3.4.11.23
   L-alanyl-L-histidine + H2O ⇌ L-alanine + L-histidine  (cytosol)
   Genes: (BCF_RS07810 or BCF_RS00780 or BCF_RS26455 or WP_000628422.1) or BCF_RS24300 or (BCF_RS18850 or BCF_RS20510) or BCF_RS12310
   MetaNetX MNXR63969

7. Hydrolysis of L-alanyl-L-leucine, EC 3.4.11.23
   L-alanyl-L-leucine + H2O ⇌ L-alanine + L-leucine  (cytosol)
   Genes: (WP_000628422.1 or BCF_RS26455 or BCF_RS07810 or BCF_RS00780) or BCF_RS24300 or (BCF_RS20510 or BCF_RS18850) or BCF_RS12310
   MetaNetX MNXR14387

8. Hydrolysis of L-alanyl-L-threonine, EC 3.4.11.23
   L-alanyl-L-threonine + H2O ⇌ L-alanine + L-threonine  (cytosol)
   Genes: (BCF_RS07810 or BCF_RS00780 or BCF_RS26455 or WP_000628422.1) or BCF_RS24300 or (BCF_RS18850 or BCF_RS20510) or BCF_RS12310
   MetaNetX MNXR80879

9. Hydrolysis of L-methionyl-L-alanine, EC 3.4.11.23
   H2O + L-methionyl-L-alanine ⇌ L-alanine + L-methionine  (cytosol)
   Genes: (WP_000628422.1 or BCF_RS26455 or BCF_RS07810 or BCF_RS00780) or BCF_RS24300 or (BCF_RS18850 or BCF_RS20510) or BCF_RS12310
   MetaNetX MNXR80876

10. Hydrolysis of Glycyl-L-methionine, EC 3.4.11.23
   Glycyl-L-methionine + H2O ⇌ Glycine + L-methionine  (cytosol)
   Genes: (BCF_RS26455 or WP_000628422.1 or BCF_RS00780 or BCF_RS07810) or BCF_RS24300 or (BCF_RS20510 or BCF_RS18850) or BCF_RS12310
   MetaNetX MNXR63965

11. Hydrolysis of Glycyl-L-asparagine, EC 3.4.11.23
   Glycyl-L-asparagine + H2O ⇌ L-asparagine + Glycine  (cytosol)
   Genes: (BCF_RS26455 or WP_000628422.1 or BCF_RS07810 or BCF_RS00780) or BCF_RS24300 or (BCF_RS18850 or BCF_RS20510) or BCF_RS12310
   MetaNetX MNXR63971

12. Hydrolysis of Glycyl-L-aspartate, EC 3.4.11.23
   Glycyl-L-aspartate + H2O ⇌ L-aspartate + Glycine  (cytosol)
   Genes: (WP_000628422.1 or BCF_RS26455 or BCF_RS00780 or BCF_RS07810) or BCF_RS24300 or (BCF_RS20510 or BCF_RS18850) or BCF_RS12310
   MetaNetX MNXR63975

13. Hydrolysis of Glycyl-L-glutamine, EC 3.4.11.23
   Glycyl-L-glutamine + H2O ⇌ L-glutamine + Glycine  (cytosol)
   Genes: (BCF_RS07810 or BCF_RS00780 or BCF_RS26455 or WP_000628422.1) or BCF_RS24300 or (BCF_RS20510 or BCF_RS18850) or BCF_RS12310
   MetaNetX MNXR63972

14. Hydrolysis of Glycyl-L-glutamate, EC 3.4.11.23
   Glycyl-L-glutamate + H2O ⇌ L-glutamate + Glycine  (cytosol)
   Genes: (BCF_RS00780 or BCF_RS07810 or WP_000628422.1 or BCF_RS26455) or BCF_RS24300 or (BCF_RS20510 or BCF_RS18850) or BCF_RS12310
   MetaNetX MNXR63973

15. Hydrolysis of Glycylleucine, EC 3.4.11.2
   Glycylleucine + H2O ⇌ Glycine + L-leucine  (cytosol)
   Genes: (BCF_RS00780 or BCF_RS07810 or BCF_RS26455 or WP_000628422.1) or BCF_RS24300 or (BCF_RS18850 or BCF_RS20510) or BCF_RS12310
   MetaNetX MNXR100349

16. Hydrolysis of Glycylphenylalanine, EC 3.4.11.2
   Glycylphenylalanine + H2O ⇌ Glycine + L-phenylalanine  (cytosol)
   Genes: (BCF_RS00780 or BCF_RS07810 or WP_000628422.1 or BCF_RS26455) or BCF_RS24300 or (BCF_RS20510 or BCF_RS18850) or BCF_RS12310
   MetaNetX MNXR100357

17. Hydrolysis of Prolylglycine, EC 3.4.13.18
   Glycylproline + H2O ⇌ Glycine + L-proline  (cytosol)
   Genes: (WP_000628422.1 or BCF_RS26455 or BCF_RS00780 or BCF_RS07810) or BCF_RS24300 or (BCF_RS20510 or BCF_RS18850) or BCF_RS12310
   MetaNetX MNXR100360

18. Hydrolysis of Glycyl-L-tyrosine, EC 3.4.11.23
   Glycyl-L-tyrosine + H2O ⇌ Glycine + L-tyrosine  (cytosol)
   Genes: (BCF_RS07810 or BCF_RS00780 or BCF_RS26455 or WP_000628422.1) or BCF_RS24300 or (BCF_RS18850 or BCF_RS20510) or BCF_RS12310
   MetaNetX MNXR29607

19. Gly-Cys aminopeptidase
   Gly-Cys + H2O → L-cysteine + Glycine  (cytosol)
   Genes: (BCF_RS00780 or BCF_RS07810 or WP_000628422.1 or BCF_RS26455) or BCF_RS24300 or (BCF_RS20510 or BCF_RS18850) or BCF_RS12310
   MetaNetX MNXR29604